TCA cycle IV (2-oxoglutarate decarboxylase) in an organism or community that the file does not name
Subsystem of R_bromii_L263 (cumbof/muODE), a genome-scale metabolic model of an organism or community that the file does not name. It holds 16 reactions and 4 genes.

1. acetyl-CoA:oxaloacetate C-acetyltransferase (thioester-hydrolysing), EC 2.3.3.3, 2.3.3.16, 2.3.3.1
   H2O + Acetyl-CoA + Oxaloacetate → H+ + CoA + Citrate  (cytosol)
   Genes: NZ_DS480326_1_124
   KEGG R00351; MetaNetX MNXR96920

2. citrate hydroxymutase, EC 4.2.1.3
   Citrate ⇌ Isocitrate  (cytosol)
   Genes: NZ_DS480326_1_41
   KEGG R01324; MetaNetX MNXR95384

3. Isocitrate:NADP+ oxidoreductase (decarboxylating), EC 1.1.1.42
   NADP + Isocitrate → CO2 + NADPH + 2-Oxoglutarate  (cytosol)
   Genes: NZ_DS480318_1_137
   KEGG R00267; MetaNetX MNXR100781

4. Isocitrate:NADP+ oxidoreductase (decarboxylating), EC 1.1.1.42
   NADP + Isocitrate ⇌ H+ + NADPH + Oxalosuccinate  (cytosol)
   Genes: NZ_DS480318_1_137
   KEGG R01899; MetaNetX MNXR105340

5. oxalosuccinate carboxy-lyase (2-oxoglutarate-forming), EC 1.1.1.42
   H+ + Oxalosuccinate → CO2 + 2-Oxoglutarate  (cytosol)
   Genes: NZ_DS480318_1_137
   KEGG R00268; MetaNetX MNXR105305

6. Isocitrate:NADP+ oxidoreductase, EC 1.1.1.42
   NADP + D-threo-Isocitric acid ⇌ H+ + NADPH + Oxalosuccinate  (cytosol)
   Genes: NZ_DS480318_1_137

7. Isocitrate:NADP+ oxidoreductase, EC 1.1.1.42
   NADP + D-erythro-Isocitric acid ⇌ H+ + NADPH + Oxalosuccinate  (cytosol)
   Genes: NZ_DS480318_1_137

8. isocitrate hydro-lyase (cis-aconitate-forming), EC 4.2.1.3
   Isocitrate ⇌ H2O + cis-Aconitate  (cytosol)
   Genes: NZ_DS480326_1_41
   KEGG R01900; MetaNetX MNXR95387

9. citrate hydro-lyase (cis-aconitate-forming), EC 4.2.1.3
   Citrate ⇌ H2O + cis-Aconitate  (cytosol)
   Genes: NZ_DS480326_1_41
   KEGG R01325; MetaNetX MNXR95386

10. isocitrate hydro-lyase (cis-aconitate-forming), EC 4.2.1.3
   D-threo-Isocitric acid ⇌ H2O + cis-Aconitate  (cytosol)
   Genes: NZ_DS480326_1_41

11. isocitrate hydro-lyase (cis-aconitate-forming), EC 4.2.1.3
   D-erythro-Isocitric acid ⇌ H2O + cis-Aconitate  (cytosol)
   Genes: NZ_DS480326_1_41

12. citrate hydroxymutase, EC 4.2.1.3
   Citrate ⇌ D-threo-Isocitric acid  (cytosol)
   Genes: NZ_DS480326_1_41

13. Isocitrate:NADP+ oxidoreductase (decarboxylating), EC 1.1.1.42
   NADP + D-threo-Isocitric acid → CO2 + NADPH + 2-Oxoglutarate  (cytosol)
   Genes: NZ_DS480318_1_137

14. citrate hydroxymutase, EC 4.2.1.3
   Citrate ⇌ D-erythro-Isocitric acid  (cytosol)
   Genes: NZ_DS480326_1_41

15. Isocitrate:NADP+ oxidoreductase (decarboxylating), EC 1.1.1.42
   NADP + D-erythro-Isocitric acid → CO2 + NADPH + 2-Oxoglutarate  (cytosol)
   Genes: NZ_DS480318_1_137

16. Succinate-semialdehyde:NADP+ oxidoreductase, EC 1.2.1.16
   H2O + NADP + 4-Oxobutanoate → 2 H+ + NADPH + Succinate  (cytosol)
   Genes: NZ_DS480327_1_38
   KEGG R00714; MetaNetX MNXR104541

Genes: NZ_DS480318_1_137, NZ_DS480326_1_124, NZ_DS480327_1_38, NZ_DS480326_1_41